Psychrobacter_cryohalolentis_S28_bc23__testmultiplegenomes.RAST.fbamodel (TheMEMOLab/SalmonMicrobialGenomeAtlas_SMGA): Citrate cycle (TCA cycle)
Organism: Psychrobacter cryohalolentis
11 reactions and 12 genes.
The model file names no subsystems; reactions are grouped by the subsystem or pathway that their identifiers have in BiGG, VMH, KEGG or MetaCyc, so a group may be only a fragment of its pathway.

reaction | equation | compartment | EC | gene rule | PMID
rxn00248_c0: (S)-malate:NAD+ oxidoreductase | NAD + L-Malate <-> NADH + Oxaloacetate + H+ | cytosol_0 | 1.1.1.299, 1.1.1.37 | Psychrobacter_cryohalolentis_S28_bc23__testmultiplegenomes.RAST.CDS.2213 | -
rxn00256_c0: acetyl CoA oxaloacetate C acetyltransferase thioester hydrolysing | H2O + Acetyl-CoA + Oxaloacetate -> CoA + H+ + Citrate | cytosol_0 | 2.3.3.1, 2.3.3.16, 2.3.3.3 | Psychrobacter_cryohalolentis_S28_bc23__testmultiplegenomes.RAST.CDS.110 | -
rxn00974_c0: citrate hydro lyase cis aconitate forming | Citrate <-> H2O + cis-Aconitate | cytosol_0 | 4.2.1.3, 4.2.1.4 | Psychrobacter_cryohalolentis_S28_bc23__testmultiplegenomes.RAST.CDS.2554 or Psychrobacter_cryohalolentis_S28_bc23__testmultiplegenomes.RAST.CDS.817 | -
rxn01388_c0: isocitrate hydro lyase cis aconitate forming | Isocitrate <-> H2O + cis-Aconitate | cytosol_0 | 4.2.1.3 | Psychrobacter_cryohalolentis_S28_bc23__testmultiplegenomes.RAST.CDS.2554 or Psychrobacter_cryohalolentis_S28_bc23__testmultiplegenomes.RAST.CDS.817 | -
rxn00285_c0: Succinate:CoA ligase (ADP-forming) | ATP + CoA + Succinate <-> ADP + Phosphate + Succinyl-CoA | cytosol_0 | 6.2.1.5 | Psychrobacter_cryohalolentis_S28_bc23__testmultiplegenomes.RAST.CDS.119 and Psychrobacter_cryohalolentis_S28_bc23__testmultiplegenomes.RAST.CDS.118 | -
rxn01872_c0: succinyl-CoA:enzyme N6-(dihydrolipoyl)lysine S-succinyltransferase | Succinyl-CoA + Dihydrolipoamide <-> CoA + S-Succinyldihydrolipoamide | cytosol_0 | 2.3.1.61 | Psychrobacter_cryohalolentis_S28_bc23__testmultiplegenomes.RAST.CDS.116 | -
rxn02376_c0: 3-Carboxy-1-hydroxypropyl-ThPP:lipoamde | Lipoamide + 3-Carboxy-1-hydroxypropyl-ThPP <-> TPP + S-Succinyldihydrolipoamide | cytosol_0 | 1.2.4.2 | Psychrobacter_cryohalolentis_S28_bc23__testmultiplegenomes.RAST.CDS.115 | -
rxn00441_c0: 2-Oxoglutarate:Thiamin diphosphate 2-oxidoreductase(decarboxylating | 2-Oxoglutarate + TPP + H+ -> CO2 + 3-Carboxy-1-hydroxypropyl-ThPP | cytosol_0 | 1.2.4.2 | Psychrobacter_cryohalolentis_S28_bc23__testmultiplegenomes.RAST.CDS.115 | -
rxn00799_c0: S malate hydro lyase fumarate forming | L-Malate <-> H2O + Fumarate | cytosol_0 | 4.2.1.2 | Psychrobacter_cryohalolentis_S28_bc23__testmultiplegenomes.RAST.CDS.2051 | -
rxn01387_c0: Isocitrate:NADP+ oxidoreductase (decarboxylating) | NADP + Isocitrate <-> NADPH + H+ + Oxalosuccinate | cytosol_0 | 1.1.1.42 | Psychrobacter_cryohalolentis_S28_bc23__testmultiplegenomes.RAST.CDS.346 or Psychrobacter_cryohalolentis_S28_bc23__testmultiplegenomes.RAST.CDS.344 or Psychrobacter_cryohalolentis_S28_bc23__testmultiplegenomes.RAST.CDS.345 | -
rxn00199_c0: oxalosuccinate carboxy lyase 2 oxoglutarate forming | H+ + Oxalosuccinate -> CO2 + 2-Oxoglutarate | cytosol_0 | 1.1.1.42, 4.1.1.- | Psychrobacter_cryohalolentis_S28_bc23__testmultiplegenomes.RAST.CDS.344 or Psychrobacter_cryohalolentis_S28_bc23__testmultiplegenomes.RAST.CDS.346 or Psychrobacter_cryohalolentis_S28_bc23__testmultiplegenomes.RAST.CDS.345 | -

Genes: Psychrobacter_cryohalolentis_S28_bc23__testmultiplegenomes.RAST.CDS.344, Psychrobacter_cryohalolentis_S28_bc23__testmultiplegenomes.RAST.CDS.346, Psychrobacter_cryohalolentis_S28_bc23__testmultiplegenomes.RAST.CDS.345, Psychrobacter_cryohalolentis_S28_bc23__testmultiplegenomes.RAST.CDS.115, Psychrobacter_cryohalolentis_S28_bc23__testmultiplegenomes.RAST.CDS.116, Psychrobacter_cryohalolentis_S28_bc23__testmultiplegenomes.RAST.CDS.2213, Psychrobacter_cryohalolentis_S28_bc23__testmultiplegenomes.RAST.CDS.119, Psychrobacter_cryohalolentis_S28_bc23__testmultiplegenomes.RAST.CDS.118, Psychrobacter_cryohalolentis_S28_bc23__testmultiplegenomes.RAST.CDS.2051, Psychrobacter_cryohalolentis_S28_bc23__testmultiplegenomes.RAST.CDS.2554, Psychrobacter_cryohalolentis_S28_bc23__testmultiplegenomes.RAST.CDS.817, Psychrobacter_cryohalolentis_S28_bc23__testmultiplegenomes.RAST.CDS.110